Pyrimidine synthesis in Escherichia coli 93 0055
Subsystem of AGORA2 Escherichia coli 93 0055, a genome-scale metabolic model of Escherichia coli 93 0055, version 2.01. It holds 23 reactions and 22 genes.

1. Carbamoyl-Phosphate Synthase (Glutamine-Hydrolysing), EC 6.3.5.5
   2 ATP + L-glutamine + H2O + Bicarbonate → 2 ADP + Carbamoyl phosphate + L-glutamate + 2 H+ + phosphate  (cytosol)
   Genes: 1005403.3.18_4.peg or 1005403.3.19_1.peg
   Rhea 18636; KEGG R00575; MetaNetX MNXR96485

2. aspartate carbamoyltransferase, EC 2.1.3.2
   L-aspartate + Carbamoyl phosphate → N-Carbamoyl-L-aspartate + H+ + phosphate  (cytosol)
   Genes: 1005403.3.5049_5.peg
   Rhea 20016; KEGG R01397; MetaNetX MNXR96080

3. Dihydroorotase, EC 3.5.2.3
   (S)-dihydroorotate + H2O ⇌ N-Carbamoyl-L-aspartate + H+  (cytosol)
   Genes: 1005403.3.1383_6.peg
   Rhea 24299; KEGG R01993; MetaNetX MNXR97428

4. CTP Synthase (Glutamine), EC 6.3.4.2
   ATP + L-glutamine + H2O + UTP → ADP + CTP + L-glutamate + 2 H+ + phosphate  (cytosol)
   Genes: 1005403.3.3426_19.peg
   Rhea 26429; KEGG R00573; MetaNetX MNXR96945

5. dihydoorotic acid dehydrogenase (quinone8), EC 1.3.5.2
   (S)-dihydroorotate + Ubiquinone-8 → Orotate + Ubiquinol-8  (cytosol)
   Genes: 1005403.3.1063_12.peg
   MetaNetX MNXR68704

6. Orotidine-5-phosphate pyrophosphate phosphoribosyltransferase, EC 2.4.2.10
   Orotate + 5-Phospho-alpha-D-ribose 1-diphosphate → Orotidine 5-phosphate + Diphosphate  (cytosol)
   Genes: 1005403.3.4364_13.peg
   MetaNetX MNXR69599

7. Orotidine-5-Phosphate Decarboxylase, EC 4.1.1.23
   H+ + Orotidine 5-phosphate → CO2 + UMP  (cytosol)
   Genes: 1005403.3.1701_14.peg
   Rhea 11599; KEGG R00965; MetaNetX MNXR102190

8. dihydroorotic acid (menaquinone-8), EC 1.3.5.2
   (S)-dihydroorotate + Menaquinone 8 → Menaquinol 8 + Orotate  (cytosol)
   Genes: 1005403.3.1063_12.peg
   MetaNetX MNXR26702

9. Uridine Kinase (ATP:Uridine), EC 2.7.1.213, 2.7.1.48
   ATP + Uridine → ADP + H+ + UMP  (cytosol)
   Genes: BE32_RS12375 or WP_001295424.1 or (BE32_RS08820 or WP_000808389.1)
   KEGG R00964; MetaNetX MNXR105162

10. cytidine kinase (dCTP:Cytidine), EC 2.7.1.48
   Cytidine + dCTP → CMP + dCDP + H+  (cytosol)
   Genes: BE32_RS12375 or (BE32_RS08820 or WP_000808389.1)
   MetaNetX MNXR73903

11. cytidine kinase (dUTP:Cytidine), EC 2.7.1.48
   Cytidine + dUTP → CMP + dUDP + H+  (cytosol)
   Genes: BE32_RS12375 or (BE32_RS08820 or WP_000808389.1)
   MetaNetX MNXR73904

12. cytidine kinase (dATP:Cytidine), EC 2.7.1.48
   Cytidine + dATP → CMP + dADP + H+  (cytosol)
   Genes: BE32_RS12375 or (BE32_RS08820 or WP_000808389.1)
   MetaNetX MNXR59265

13. cytidine kinase (dGTP:Cytidine), EC 2.7.1.48
   Cytidine + dGTP → CMP + dGDP + H+  (cytosol)
   Genes: BE32_RS12375 or (BE32_RS08820 or WP_000808389.1)
   MetaNetX MNXR73843

14. cytidine kinase (dTTP:Cytidine), EC 2.7.1.48
   Cytidine + dTTP → CMP + dTDP + H+  (cytosol)
   Genes: BE32_RS12375 or (BE32_RS08820 or WP_000808389.1)
   MetaNetX MNXR73844

15. uridine kinase (GTP:Uridine), EC 2.7.1.48
   GTP + Uridine → GDP + H+ + UMP  (cytosol)
   Genes: BE32_RS12375 or WP_001295424.1 or (WP_000808389.1 or BE32_RS08820)
   KEGG R00968; MetaNetX MNXR105163

16. uridine kinase (ITP:Uridine), EC 2.7.1.48
   ITP(3-) + Uridine → H+ + IDP(3-) + UMP  (cytosol)
   Genes: BE32_RS12375 or WP_001295424.1 or (BE32_RS08820 or WP_000808389.1)
   KEGG R00970; MetaNetX MNXR105164

17. uridine kinase (UTP:Uridine), EC 2.7.1.48
   Uridine + UTP → H+ + UDP + UMP  (cytosol)
   Genes: BE32_RS12375 or (BE32_RS08820 or WP_000808389.1)
   MetaNetX MNXR73712

18. uridine kinase (dCTP:Uridine), EC 2.7.1.48
   dCTP + Uridine → dCDP + H+ + UMP  (cytosol)
   Genes: BE32_RS12375 or (BE32_RS08820 or WP_000808389.1)
   MetaNetX MNXR73895

19. uridine kinase (dUTP:Uridine), EC 2.7.1.48
   dUTP + Uridine → dUDP + H+ + UMP  (cytosol)
   Genes: BE32_RS12375 or (WP_000808389.1 or BE32_RS08820)
   MetaNetX MNXR73896

20. uridine kinase (dATP:Uridine), EC 2.7.1.48
   dATP + Uridine → dADP + H+ + UMP  (cytosol)
   Genes: BE32_RS12375 or (BE32_RS08820 or WP_000808389.1)
   MetaNetX MNXR59266

21. uridine kinase (dGTP:Uridine), EC 2.7.1.48
   dGTP + Uridine → dGDP + H+ + UMP  (cytosol)
   Genes: BE32_RS12375 or (BE32_RS08820 or WP_000808389.1)
   MetaNetX MNXR73814

22. uridine kinase (dTTP:Uridine), EC 2.7.1.48
   dTTP + Uridine → dTDP + H+ + UMP  (cytosol)
   Genes: BE32_RS12375 or (WP_000808389.1 or BE32_RS08820)
   MetaNetX MNXR73845

23. yUMP synthetase, EC 4.2.1.70
   alpha-D-Ribose 5-phosphate + uracil ⇌ H2O + Pseudouridine 5-phosphate  (cytosol)
   Genes: (BE32_RS11060 and BE32_RS06985) or (BE32_RS18290 and BE32_RS17095 and BE32_RS11690 and BE32_RS24945 and (BE32_RS18620 or WP_000846342.1) and (WP_000079092.1 or BE32_RS09750))
   MetaNetX MNXR70083

Genes: 1005403.3.5049_5.peg, 1005403.3.18_4.peg, 1005403.3.19_1.peg, 1005403.3.3426_19.peg, 1005403.3.1063_12.peg, 1005403.3.1383_6.peg, 1005403.3.1701_14.peg, 1005403.3.4364_13.peg, BE32_RS12375, WP_001295424.1, BE32_RS08820, WP_000808389.1, BE32_RS11060, BE32_RS06985, BE32_RS18290, BE32_RS17095, BE32_RS11690, BE32_RS24945, BE32_RS18620, WP_000846342.1, WP_000079092.1, BE32_RS09750